GCA_000011065.1 (dienerlab/2026_strain_course): N-acetylglucosamine degradation I
Organism: an organism or community that the file does not name
4 reactions and 4 genes.

- H2O + N-Acetyl-D-glucosamine 6-phosphate => Acetate + D-Glucosamine phosphate in the cytosol. N-Acetyl-D-glucosamine-6-phosphate amidohydrolase (EC 3.5.1.25), encoded by AE015928_1_3681 or AE015928_1_693 or AE015928_1_694. KEGG R02059; MetaNetX MNXR95528.
- H2O + N-Acetyl-D-galactosamine 6-phosphate <=> Acetate + D-Galactosamine 6-phosphate in the cytosol. N-Acetyl-D-galactosamine 6-phosphate amidohydrolase (EC 3.5.1.25), encoded by AE015928_1_3681 or AE015928_1_693 or AE015928_1_694. KEGG R05168; MetaNetX MNXR109369.
- H2O + D-Glucosamine phosphate => NH3 + D-fructose-6-phosphate in the cytosol. D-glucosamine-6-phosphate aminohydrolase (ketol isomerizing) (EC 3.5.99.6), encoded by AE015928_1_4235. KEGG R00765; MetaNetX MNXR99905.
- H2O + D-Glucosamine phosphate => NH3 + 6-O-phosphonato-beta-D-fructofuranose in the cytosol. D-glucosamine-6-phosphate aminohydrolase (ketol isomerizing) (EC 3.5.99.6), encoded by AE015928_1_4235.